Glyoxylate Metabolism in an organism or community that the file does not name
Subsystem of E. coli iJR904 (bioasp/meneco-pp), a genome-scale metabolic model of an organism or community that the file does not name. It holds 3 reactions.
The model file names no subsystems; reactions are grouped by the subsystem or pathway that their identifiers have in BiGG, VMH, KEGG or MetaCyc, so a group may be only a fragment of its pathway.

1. Glyoxalate carboligase, EC 4.1.1.47
   2 Glyoxylate + H+ → CO2 + 2-Hydroxy-3-oxopropanoate  (cytosol)

2. Glycerate kinase, EC 2.7.1.31
   ATP C10H12N5O13P3 + (R)-Glycerate → ADP C10H12N5O10P2 + H+ + 3-Phospho-D-glycerate  (cytosol)

3. Glycolate dehydrogenase (NAD), EC 1.1.1.26, 1.1.1.29, 1.1.1.79
   Glyoxylate + H+ + NADH → NAD+ + Glycolate C2H3O3  (cytosol)